A KEGG organism pathway
Organism: Chryseobacterium sp. PCH239 (Prokaryotes > Bacteria > Bacteroidota > Chryseobacterium)
Genes are placed on KEGG's reference pathway by orthology. The organism may not use every step.

Genes:
KBP46_07615: long-chain fatty acid--CoA ligase [K01897; EC 6.2.1.3]
KBP46_21415: long-chain fatty acid--CoA ligase [K01897; EC 6.2.1.3]
KBP46_02190: mevalonate kinase [K00869; EC 2.7.1.36]
KBP46_00620: NADP-dependent isocitrate dehydrogenase [K00031; EC 1.1.1.42]
KBP46_14615: hydroxymethylglutaryl-CoA lyase [K01640; EC 4.1.3.4]
KBP46_00960: catalase [K03781; EC 1.11.1.6]
KBP46_03365: catalase [K03781; EC 1.11.1.6]
KBP46_16705: catalase [K03781; EC 1.11.1.6]
KBP46_15005: superoxide dismutase family protein [K04565; EC 1.15.1.1]
KBP46_05780: superoxide dismutase [K04564; EC 1.15.1.1]
KBP46_12995: superoxide dismutase [K04564; EC 1.15.1.1]
KBP46_13540: superoxide dismutase [K04564; EC 1.15.1.1]

This pathway is Peroxisome - Chryseobacterium sp. PCH239.
KEGG pathway chrh04146
Class: Cellular Processes > Transport and catabolism
